One subsystem of AGORA2 Helicobacter pylori GAMchJs124i, a genome-scale metabolic model of Helicobacter pylori GAMchJs124i, version 2.01: 4 reactions and 3 genes.
Reactions are grouped by the subsystem they have in other AGORA2 strains.

reaction | equation | compartment | EC | gene rule | PMID
Propanoate:CoA ligase (AMP-forming) irreversible | ATP + H+ + Propionate => Propinol adenylate + Diphosphate | cytoplasm | - | WP_002208244.1 or HMPREF1434_RS09605 | -
Propinol Adenylate:Coa Ligase (AMP-Forming) Ec:6.2.1.17 Ec:6.2.1.1 | Propinol adenylate + CoA <=> AMP + H+ + Propanoyl-CoA | cytoplasm | 6.2.1.17 | WP_002208244.1 or HMPREF1434_RS09605 | -
Isocitrate:NADP+ Oxidoreductase (Decarboxylating) Ec:1.1.1.42 | Isocitrate + NADP+ <=> oxalatosuccinate(3-) + H+ + NADPH | cytoplasm | 1.1.1.42 | HMPREF1434_RS06850 | -
Oxalosuccinate:NADP+ Oxidoreductase (Decarboxylating) Ec:1.1.1.42 | oxalatosuccinate(3-) + H+ => 2-Oxoglutarate + CO2 | cytoplasm | 1.1.1.42 | HMPREF1434_RS06850 | -

Genes: HMPREF1434_RS06850, WP_002208244.1, HMPREF1434_RS09605

Subsystem: Unassigned